One subsystem of 1946109.0 (lanl/friendlyNets), a genome-scale metabolic model of Bifidobacterium sp. UBA6881: 3 reactions and 3 genes.
The model file names no subsystems; reactions are grouped by the subsystem or pathway that their identifiers have in BiGG, VMH, KEGG or MetaCyc, so a group may be only a fragment of its pathway.

- 2 H2O + O2 → 2 H2O2 in the cytosol. hydrogen-peroxide:hydrogen-peroxide oxidoreductase (EC 1.11.1.21, 1.11.1.6), encoded by WP_267450984.1.
- 4-Hydroxy-2-oxoglutarate ⇌ Glyoxalate + Pyruvate in the cytosol. 4-hydroxy-2-oxoglutarate glyoxylate-lyase (pyruvate-forming) (EC 4.1.3.16, 4.1.3.42), encoded by WP_220236284.1 and WP_220236284.1.
- 2-Phosphoglycolate + H2O → Glycolate + Phosphate in the cytosol. 2-Phosphoglycolate phosphohydrolase (EC 3.1.3.18), encoded by WP_267450281.1.

Genes: WP_267450984.1, WP_220236284.1, WP_267450281.1

Subsystem: Glyoxylate and dicarboxylate metabolism